Cardiolipin Biosynthesis CL(i-12:0/a-13:0/a-21:0/i-19:0)[rac] (SMP0356907)

Organism: Homo sapiens
Category: Metabolite Pathway / Metabolic

Description
Cardiolipin (CL) is an important component of the inner mitochondrial membrane where it constitutes about 20% of the total lipid composition. It is essential for the optimal function of numerous enzymes that are involved in mitochondrial energy metabolism (Wikipedia). Cardiolipin biosynthesis occurs mainly in the mitochondria, but there also exists an alternative synthesis route for CDP-diacylglycerol that takes place in the endoplasmic reticulum. This second route may supplement this pathway. All membrane-localized enzymes are coloured dark green in the image. First, dihydroxyacetone phosphate (or glycerone phosphate) from glycolysis is used by the cytosolic enzyme glycerol-3-phosphate dehydrogenase [NAD(+)] to synthesize sn-glycerol 3-phosphate. Second, the mitochondrial outer membrane enzyme glycerol-3-phosphate acyltransferase esterifies an acyl-group to the sn-1 position of sn-glycerol 3-phosphate to form 1-acyl-sn-glycerol 3-phosphate (lysophosphatidic acid or LPA). Third, the enzyme 1-acyl-sn-glycerol-3-phosphate acyltransferase converts LPA into phosphatidic acid (PA or 1,2-diacyl-sn-glycerol 3-phosphate) by esterifying an acyl-group to the sn-2 position of the glycerol backbone. PA is then transferred to the inner mitochondrial membrane to continue cardiolipin synthesis. Fourth, magnesium-dependent phosphatidate cytidylyltransferase catalyzes the conversion of PA into CDP-diacylglycerol. Fifth, CDP-diacylglycerol--glycerol-3-phosphate 3-phosphatidyltransferase synthesizes phosphatidylglycerophosphate (PGP). Sixth, phosphatidylglycerophosphatase and protein-tyrosine phosphatase dephosphorylates PGP to form phosphatidylglycerol (PG). Last, cardiolipin synthase catalyzes the synthesis of cardiolipin by transferring a phosphatidyl group from a second CDP-diacylglycerol to PG. It requires a divalent metal cation cofactor.

Reactions among these elements
1. Dihydroxyacetone phosphate + NADH => Glycerol 3-phosphate + NAD; catalysed by Glycerol-3-phosphate dehydrogenase [NAD(+)], cytoplasmic (GPD1)
2. Isododecanoyl-CoA + Glycerol 3-phosphate => Coenzyme A + LysoPA(i-12:0/0:0); catalysed by Glycerol-3-phosphate acyltransferase (GPAM)
3. LysoPA(i-12:0/0:0) + Anteisotridecanoyl-CoA => PA(i-12:0/a-13:0) + Coenzyme A; catalysed by 1-Acyl-sn-glycerol-3-phosphate acyltransferase epsilon (AGPAT5)
4. Cytidine triphosphate + PA(i-12:0/a-13:0) => Pyrophosphate + CDP-DG(i-12:0/a-13:0); catalysed by Phosphatidate cytidylyltransferase 2 (CDS2)
5. CDP-DG(i-12:0/a-13:0) + Glycerol 3-phosphate => PGP(i-12:0/a-13:0) + Cytidine monophosphate; catalysed by CDP-diacylglycerol--glycerol-3-phosphate 3-phosphatidyltransferase, mitochondrial (PGS1)

Proteins
Glycerol-3-phosphate dehydrogenase [NAD(+)], cytoplasmic (GPD1, P21695); 1-Acyl-sn-glycerol-3-phosphate acyltransferase epsilon (AGPAT5, Q9NUQ2); Phosphatidate cytidylyltransferase 2 (CDS2, O95674); CDP-diacylglycerol--glycerol-3-phosphate 3-phosphatidyltransferase, mitochondrial (PGS1, Q32NB8); Phosphatidylglycerophosphatase and protein-tyrosine phosphatase 1 (PTPMT1, Q8WUK0); Cardiolipin synthase (CRLS1, Q9UJA2); Glycerol-3-phosphate acyltransferase

Genes in the diagram
GPAM

Metabolites
Anteisotridecanoyl-CoA; CDP-DG(a-21:0/i-19:0); CDP-DG(i-12:0/a-13:0); Coenzyme A; Cytidine monophosphate; Cytidine triphosphate; Dihydroxyacetone phosphate; Glycerol 3-phosphate; Hydrogen Ion; Isododecanoyl-CoA; LysoPA(i-12:0/0:0); NAD; NADH; PA(i-12:0/a-13:0); PG(16:0/16:0); PGP(i-12:0/a-13:0); Phosphate; Pyrophosphate; Water

References
PMID 16678169, PMID 21173190, PMID 22409430, PMID 18238778, PMID 16460752, PMID 24549054, PMID 7772607, PMID 14702039, PMID 17974005